Pantothenate and CoA biosynthesis in Sulfurimonas denitrificans DSM 1251
Subsystem of Thiomicrospira denitrificans ATCC 33889 (ModelSEED/ProjectNotebooks), a genome-scale metabolic model of Sulfurimonas denitrificans DSM 1251. It holds 11 reactions and 8 genes.
The model file names no subsystems; reactions are grouped by the subsystem or pathway that their identifiers have in BiGG, VMH, KEGG or MetaCyc, so a group may be only a fragment of its pathway.

1. ATP:pantothenate 4'-phosphotransferase (rxn12510), EC 2.7.1.33
   ATP + PAN ⇌ ADP + 4-phosphopantothenate  (cytosol)
   Genes: peg_1229

2. phosphopantothenate-cysteine ligase (rxn09177), EC 6.3.2.5
   L-Cysteine + CTP + 4-phosphopantothenate → PPi + (R)-4'-Phosphopantothenoyl-L-cysteine + CMP  (cytosol)
   Genes: GAP

3. N-[(R)-4'-Phosphopantothenoyl]-L-cysteine carboxy-lyase (rxn02341), EC 4.1.1.36
   (R)-4'-Phosphopantothenoyl-L-cysteine + H+ → Phosphopantetheine + CO2  (cytosol)
   Genes: GAP

4. [Acyl-carrier-protein] 4'-pantetheine-phosphohydrolase (rxn06022), EC 3.1.4.14
   H2O + ACP ⇌ Phosphopantetheine + apo-ACP  (cytosol)
   Genes: GAP

5. ATP:pantetheine-4'-phosphate adenylyltransferase (rxn02175), EC 2.7.7.3
   ATP + Phosphopantetheine ⇌ Dephospho-CoA + PPi  (cytosol)
   Genes: peg_2049

6. ATP:dephospho-CoA 3'-phosphotransferase (rxn00100), EC 2.7.1.24
   ATP + Dephospho-CoA → ADP + CoA  (cytosol)
   Genes: peg_662

7. CoA:apo-[acyl-carrier-protein] pantetheinephosphotransferase (rxn06023), EC 2.7.8.-, 2.7.8.7
   CoA + apo-ACP ⇌ ACP + Adenosine 3-5-bisphosphate  (cytosol)
   Genes: peg_1130

8. 2,3-Dihydroxy-3-methylbutanoate:NADP+ oxidoreductase (isomerizing) (rxn02186), EC 1.1.1.86
   H+ + ALCTT + NADPH ⇌ NADP + 2,3-Dihydroxy-isovalerate  (cytosol)
   Genes: peg_1819

9. 2,3-Dihydroxy-3-methylbutanoate hydro-lyase (rxn00898), EC 4.2.1.9
   2,3-Dihydroxy-isovalerate → H2O + 3-Methyl-2-oxobutanoate  (cytosol)
   Genes: peg_87

10. 5,10-Methylenetetrahydrofolate:3-methyl-2-oxobutanoate (rxn00912), EC 2.1.2.11
   5-10-Methylenetetrahydrofolate + H2O + 3-Methyl-2-oxobutanoate ⇌ 2-Dehydropantoate + Tetrahydrofolate  (cytosol)
   Genes: peg_1207

11. (R)-Pantoate:NADP+ 2-oxidoreductase (rxn01790), EC 1.1.1.169
   Pantoate + NADP ⇌ 2-Dehydropantoate + H+ + NADPH  (cytosol)
   Genes: peg_1819

Genes: GAP, peg_1130, peg_1207, peg_1229, peg_662, peg_2049, peg_1819, peg_87